Riboflavin metabolism in Cutibacterium acnes
Subsystem of 1747.94 (emmamglass/Bacterial_Pathogens_GENRE_Database), a genome-scale metabolic model of Cutibacterium acnes. It holds 10 reactions and 12 genes.
The model file names no subsystems; reactions are grouped by the subsystem or pathway that their identifiers have in BiGG, VMH, KEGG or MetaCyc, so a group may be only a fragment of its pathway.
Identifiers like jeh:EJN90_01510 are KEGG genes, often of other species, which seem to stand in for this genome's matching genes.

1. 5-amino-6-(5-phosphoribitylamino)uracil phosphatase (rxn31834_c), EC 3.1.3.-, 3.1.3.104
   5-Amino-6--5-phosphoribitylaminouracil + H2O → 4--1-D-Ribitylamino-5-aminouracil + Phosphate  (cytosol)
   Genes: jeh:EJN90_01510 or blut:EW640_12770 or lrn:CMV25_05740 or tes:BW730_15985 or tdf:H9L22_12865

2. 5-amino-6-(D-ribitylamino)uracil butanedionetransferase (rxn32021_c), EC 2.5.1.78
   3-4-dihydroxy-2-butanone4-phosphate + 4--1-D-Ribitylamino-5-aminouracil → 2 H2O + Phosphate + H+ + 6-7-Dimethyl-8--1-D-ribityllumazine  (cytosol)
   Genes: pad:TIIST44_01565

3. 6,7-Dimethyl-8-(1-D-ribityl)lumazine:6,7-dimethyl-8-(1-D-ribityl) (rxn32591_c), EC 2.5.1.9
   2 6-7-Dimethyl-8--1-D-ribityllumazine + H+ → Riboflavin + 4--1-D-Ribitylamino-5-aminouracil  (cytosol)
   Genes: pad:TIIST44_01575

4. ATP:riboflavin 5'-phosphotransferase (rxn32424_c), EC 2.7.1.26
   ATP + Riboflavin ⇌ ADP + FMN  (cytosol)
   Genes: pad:TIIST44_04945 or pad:TIIST44_00355 or sbr:SY1_23010

5. Fmn Hydrolase (rxn38689_c), EC 3.1.3.-, 3.1.3.102, 3.1.3.2
   FMN + H2O → Riboflavin + Phosphate + H+  (cytosol)
   Genes: jeh:EJN90_01510 or lrn:CMV25_05740 or pad:TIIST44_04945

6. ATP:FMN adenylyltransferase (rxn33129_c), EC 2.7.7.2
   ATP + FMN → PPi + FAD  (cytosol)
   Genes: pad:TIIST44_00355 or sbr:SY1_23010

7. 5-Amino-6-(5-Phosphoribitylamino)Uracil:Nadp+ 1'-Oxidoreductase (rxn33143_c), EC 1.1.1.193
   NADP + 5-Amino-6--5-phosphoribitylaminouracil ⇌ NADPH + H+ + 5-Amino-6--5-phosphoribosylaminouracil  (cytosol)
   Genes: pad:TIIST44_01580

8. 3,4-Dihydroxy-2-butanone 4-phosphate synthase (rxn32814_c), EC 4.1.99.12
   D-Ribulose5-phosphate → Formate + H+ + 3-4-dihydroxy-2-butanone4-phosphate  (cytosol)
   Genes: pad:TIIST44_01570

9. GTP 7,8-8,9-dihydrolase (diphosphate-forming) (rxn32287_c), EC 3.5.4.25
   3 H2O + GTP → PPi + Formate + 3 H+ + 2,5-Diamino-6-(5'-phosphoribosylamino)-4-pyrimidineone  (cytosol)
   Genes: pad:TIIST44_01570

10. 2,5-Diamino-6-hydroxy-4-(5-phosphoribosylamino)-pyrimidine 2-aminohydrolase (rxn32932_c), EC 3.5.4.26
   2,5-Diamino-6-(5'-phosphoribosylamino)-4-pyrimidineone + H2O + H+ → 5-Amino-6--5-phosphoribosylaminouracil + NH3  (cytosol)
   Genes: pad:TIIST44_01580